tRNA Charging in an organism or community that the file does not name
Subsystem of 159 (SBRG/bigg_models), a genome-scale metabolic model of an organism or community that the file does not name. It holds 22 reactions and 24 genes.

1. Alanyl-tRNA synthetase (ALATRS), EC 6.1.1.7
   ATP + L-Alanine + tRNA(Ala) -> L-Alanyl-tRNA(Ala) + AMP + Diphosphate  (cytosol)
   Genes: SbBS512_E3180

2. Arginyl-tRNA synthetase (ARGTRS), EC 6.1.1.19
   ATP + tRNA(Arg) + L-Arginine -> AMP + L-Arginyl-tRNA(Arg) + Diphosphate  (cytosol)
   Genes: SbBS512_E2169

3. Asparaginyl-tRNA synthetase (ASNTRS), EC 6.1.1.22
   ATP + tRNA(Asn) + L-Asparagine -> L-Asparaginyl-tRNA(Asn) + AMP + Diphosphate  (cytosol)
   Genes: SbBS512_E2388

4. Aspartyl-tRNA synthetase (ASPTRS), EC 6.1.1.12, 6.1.1.23
   ATP + tRNA(Asp) + L-Aspartate -> L-Aspartyl-tRNA(Asp) + Diphosphate + AMP  (cytosol)
   Genes: SbBS512_E1106

5. Cysteinyl-tRNA synthetase (CYSTRS), EC 6.1.1.15, 6.1.1.16
   ATP + L-Cysteine + tRNA(Cys) -> Diphosphate + L-Cysteinyl-tRNA(Cys) + AMP  (cytosol)
   Genes: SbBS512_E0448

6. Glutaminyl-tRNA synthetase (GLNTRS), EC 6.1.1.18
   ATP + tRNA(Gln) + L-Glutamine -> L-Glutaminyl-tRNA(Gln) + Diphosphate + AMP  (cytosol)
   Genes: SbBS512_E0570

7. Glycyl-tRNA synthetase (GLYTRS), EC 6.1.1.14
   ATP + tRNA(Gly) + Glycine -> AMP + Diphosphate + Glycyl-tRNA(Gly)  (cytosol)
   Genes: SbBS512_E3966 and SbBS512_E3965

8. Histidyl-tRNA synthetase (HISTRS), EC 6.1.1.21
   ATP + tRNA(His) + L-Histidine -> Diphosphate + L-Histidyl-tRNA(His) + AMP  (cytosol)
   Genes: SbBS512_E2889

9. Isoleucyl-tRNA synthetase (ILETRS), EC 6.1.1.5
   ATP + L-Isoleucine + tRNA(Ile) -> AMP + Diphosphate + L-Isoleucyl-tRNA(Ile)  (cytosol)
   Genes: SbBS512_E0030

10. Leucyl-tRNA synthetase (LEUTRS), EC 6.1.1.4
   L-Leucine + tRNA(Leu) + ATP -> L-Leucyl-tRNA(Leu) + Diphosphate + AMP  (cytosol)
   Genes: SbBS512_E0609

11. Lysyl-tRNA synthetase (LYSTRS), EC 6.1.1.6
   tRNA(Lys) + L-Lysine + ATP -> AMP + L-Lysine-tRNA (Lys) + Diphosphate  (cytosol)
   Genes: SbBS512_E4641 or SbBS512_E3309

12. Methionyl-tRNA synthetase (METTRS), EC 6.1.1.10
   ATP + L-Methionine + tRNA(Met) -> AMP + L-Methionyl-tRNA (Met) + Diphosphate  (cytosol)
   Genes: SbBS512_E0856

13. Methionyl-tRNA formyltransferase (FMETTRS), EC 2.1.2.9
   10-Formyltetrahydrofolate + L-Methionyl-tRNA (Met) -> H+ + N-Formylmethionyl-tRNA + 5,6,7,8-Tetrahydrofolate  (cytosol)
   Genes: SbBS512_E3672

14. Phenylalanyl-tRNA synthetase (PHETRS), EC 6.1.1.20
   ATP + tRNA(Phe) + L-Phenylalanine -> AMP + L-Phenylalanyl-tRNA(Phe) + Diphosphate  (cytosol)
   Genes: SbBS512_E1955 and SbBS512_E1956

15. Prolyl-tRNA synthetase (PROTRS), EC 6.1.1.15
   ATP + L-Proline + tRNA(Pro) -> L-Prolyl-tRNA(Pro) + Diphosphate + AMP  (cytosol)
   Genes: SbBS512_E0188

16. Seryl-tRNA synthetase (SERTRS), EC 6.1.1.11
   ATP + L-Serine + tRNA(Ser) -> Diphosphate + AMP + L-Seryl-tRNA(Ser)  (cytosol)
   Genes: SbBS512_E2435

17. Seryl-tRNA synthetase (selenocystein) (SERTRS2), EC 6.1.1.11
   ATP + L-Serine + tRNA(SeCys) -> AMP + Diphosphate + L-Seryl-tRNA(Sec)  (cytosol)
   Genes: SbBS512_E2435

18. Selenocysteine synthase (SELCYSS), EC 2.9.1.1
   L-Seryl-tRNA(Sec) + Selenophosphate -> L-Selenocysteinyl-tRNA(Sec) + H+ + Phosphate  (cytosol)
   Genes: SbBS512_E4006

19. Threonyl-tRNA synthetase (THRTRS), EC 6.1.1.3
   ATP + tRNA(Thr) + L-Threonine -> Diphosphate + L-Threonyl-tRNA(Thr) + AMP  (cytosol)
   Genes: SbBS512_E1961

20. Tryptophanyl-tRNA synthetase (TRPTRS), EC 6.1.1.2
   tRNA(Trp) + ATP + L-Tryptophan -> AMP + Diphosphate + L-Tryptophanyl-tRNA(Trp)  (cytosol)
   Genes: SbBS512_E3761

21. Tyrosyl-tRNA synthetase (TYRTRS), EC 6.1.1.1
   ATP + tRNA(Tyr) + L-Tyrosine -> AMP + Diphosphate + L-Tyrosyl-tRNA(Tyr)  (cytosol)
   Genes: SbBS512_E1829

22. Valyl-tRNA synthetase (VALTRS), EC 6.1.1.9
   ATP + L-Valine + tRNA(Val) -> AMP + Diphosphate + L-Valyl-tRNA(Val)  (cytosol)
   Genes: SbBS512_E4823

Genes: SbBS512_E3180, SbBS512_E2169, SbBS512_E2388, SbBS512_E1106, SbBS512_E0448, SbBS512_E3672, SbBS512_E0570, SbBS512_E3966, SbBS512_E3965, SbBS512_E2889, SbBS512_E0030, SbBS512_E0609, SbBS512_E4641, SbBS512_E3309, SbBS512_E0856, SbBS512_E1955, SbBS512_E1956, SbBS512_E0188, SbBS512_E4006, SbBS512_E2435, SbBS512_E1961, SbBS512_E3761, SbBS512_E1829, SbBS512_E4823